De Novo Triacylglycerol Biosynthesis TG(18:3(9Z,12Z,15Z)/20:5(5Z,8Z,11Z,14Z,17Z)/22:6(4Z,7Z,10Z,13Z,16Z,19Z)) (SMP0067215, PW068225)

Organism: Mus musculus
Category: Metabolic

Description:
A triglyceride (TG, triacylglycerol, TAG, or triacylglyceride) is an ester derived from glycerol and three fatty acids. Triglycerides are the main constituents of body fat in humans and other animals, as well as vegetable fat. They are also present in the blood to enable the bidirectional transference of adipose fat and blood glucose from the liver, and are a major component of human skin oils (Wikipedia). De novo biosynthesis of triglycerides is also known as the phosphatidic acid pathway, and it is mainly associated with the liver and adipose tissue. All membrane-localized enzymes are coloured dark green in the image. First, dihydroxyacetone phosphate (or glycerone phosphate) from glycolysis is used by the cytosolic enzyme glycerol-3-phosphate dehydrogenase [NAD(+)] to synthesize sn-glycerol 3-phosphate. Second, the mitochondrial outer membrane enzyme glycerol-3-phosphate acyltransferase esterifies an acyl-group to the sn-1 position of sn-glycerol 3-phosphate to form 1-acyl-sn-glycerol 3-phosphate (lysophosphatidic acid or LPA). The next three steps are localized to the endoplasmic reticulum membrane. The enzyme 1-acyl-sn-glycerol-3-phosphate acyltransferase converts LPA into phosphatidic acid (1,2-diacyl-sn-glycerol 3-phosphate) by esterifying an acyl-group to the sn-2 position of the glycerol backbone. Next, magnesium-dependent phosphatidate phosphatase catalyzes the conversion of phosphatidic acid into diacylglycerol. Last, the enzyme diacylglycerol O-acyltransferase synthesizes triacylglycerol from diacylglycerol and a fatty acyl-CoA.

Steps:
1. NADH + Dihydroxyacetone phosphate + Hydrogen Ion => NAD + Glycerol 3-phosphate; catalysed by Glycerol-3-phosphate dehydrogenase [NAD(+)], cytoplasmic (Gpd1)
2. alpha-Linolenoyl-CoA + Glycerol 3-phosphate => Coenzyme A + LPA(18:3(9Z,12Z,15Z)/0:0); catalysed by Glycerol-3-phosphate acyltransferase 1, mitochondrial (Gpam)
3. Transport: LPA(18:3(9Z,12Z,15Z)/0:0) [Mitochondrial Outer Membrane] => LPA(18:3(9Z,12Z,15Z)/0:0) [Endoplasmic Reticulum Membrane]
4. Eicosapentaenoyl-CoA + LPA(18:3(9Z,12Z,15Z)/0:0) => Coenzyme A + PA(18:3(9Z,12Z,15Z)/20:5(5Z,8Z,11Z,14Z,17Z)); catalysed by 1-acyl-sn-glycerol-3-phosphate acyltransferase beta (Agpat2)
5. Water + PA(18:3(9Z,12Z,15Z)/20:5(5Z,8Z,11Z,14Z,17Z)) => DG(18:3(9Z,12Z,15Z)/20:5(5Z,8Z,11Z,14Z,17Z)/0:0) + Phosphate; catalysed by Phosphatidate phosphatase LPIN1 (Lpin1)
6. DG(18:3(9Z,12Z,15Z)/20:5(5Z,8Z,11Z,14Z,17Z)/0:0) + Docosahexaenoyl-CoA => Coenzyme A + TG(18:3(9Z,12Z,15Z)/20:5(5Z,8Z,11Z,14Z,17Z)/22:6(4Z,7Z,10Z,13Z,16Z,19Z)); catalysed by Diacylglycerol O-acyltransferase 1 (Dgat1)

Linked pathways:
Glycolysis via Dihydroxyacetone phosphate

Proteins:
Diacylglycerol O-acyltransferase 1 (Dgat1, Q9Z2A7); Glycerol-3-phosphate acyltransferase 1, mitochondrial (Gpam, Q61586); Phosphatidate phosphatase LPIN1 (Lpin1, Q91ZP3); 1-acyl-sn-glycerol-3-phosphate acyltransferase beta (Agpat2, Q8K3K7); Glycerol-3-phosphate dehydrogenase [NAD(+)], cytoplasmic (Gpd1, P13707)

Metabolites:
Coenzyme A; DG(18:3(9Z,12Z,15Z)/20:5(5Z,8Z,11Z,14Z,17Z)/0:0); Dihydroxyacetone phosphate; Docosahexaenoyl-CoA; Eicosapentaenoyl-CoA; Glycerol 3-phosphate; Hydrogen Ion; LPA(18:3(9Z,12Z,15Z)/0:0); NAD; NADH; PA(18:3(9Z,12Z,15Z)/20:5(5Z,8Z,11Z,14Z,17Z)); Phosphate; TG(18:3(9Z,12Z,15Z)/20:5(5Z,8Z,11Z,14Z,17Z)/22:6(4Z,7Z,10Z,13Z,16Z,19Z)); Water; alpha-Linolenoyl-CoA